AGORA2 Streptococcus agalactiae FSL C1 487: Cholesterol metabolism
Organism: Streptococcus agalactiae FSL C1 487
4 reactions and 3 genes.

reaction | equation | compartment | EC | gene rule | PMID
DMATT: Dimethylallyltranstransferase | Dimethylallyl diphosphate + Isopentenyl diphosphate -> Geranyl diphosphate + Diphosphate | cytosol | 2.5.1.1 | unknown gene and SAG0007_RS120465 and unknown genes | -
GRTT: Geranyltranstransferase | Geranyl diphosphate + Isopentenyl diphosphate -> Farnesyl diphosphate + Diphosphate | cytosol | 2.5.1.10 | unknown genes and SAG0007_RS120465) or SAG0007_RS120465 | -
FRTT: Farnesyltranstransferase | Farnesyl diphosphate + Isopentenyl diphosphate -> 2-trans,6-trans,10-trans-geranylgeranyl diphosphate(3-) + Diphosphate | cytosol | 2.5.1.29 | SAG0007_RS113640 | -
FT: Farnesyltranstransferase (Trans, Trans, Cis-Geranylgeranyl Diphosphate-Generating) | Farnesyl diphosphate + Isopentenyl diphosphate -> Diphosphate + trans,trans,cis-Geranylgeranyl diphosphate | cytosol | 2.5.1.- | SAG0007_RS119925 | -

Genes: SAG0007_RS120465, SAG0007_RS113640, SAG0007_RS119925